AGORA 1.03 Weissella confusa LBAE C39-2: genome-scale metabolic model of Weissella confusa LBAE C39-2
AGORA reconstructs the metabolism of human gut microbes semi-automatically (Magnusdottir et al. 2017, PMID 27893703).

The model has 1074 reactions, 975 metabolites and 602 genes. Metabolites by compartment: cytosol 837, extracellular space 138.

Subsystems (reactions, genes):
- Transport, extracellular: 156, 109
- Exchange/demand reaction: 148, 119
- Glycerophospholipid metabolism: 121, 17
- Fatty acid synthesis: 101, 8
- Nucleotide interconversion: 64, 38
- Cell wall biosynthesis: 59, 27
- Glycolysis/gluconeogenesis: 28, 34
- Pyrimidine synthesis: 24, 16
- Pentose phosphate pathway: 20, 23
- Folate metabolism: 19, 12
- Peptide metabolism: 18, 3
- Ubiquinone and other terpenoid-quinone biosynthesis: 15, 9
- Arginine and proline metabolism: 14, 13
- Pyruvate metabolism: 14, 19
- Methionine and cysteine metabolism: 13, 11
- Vitamin B2 metabolism: 12, 12
- Terpenoid backbone biosynthesis: 12, 5
- NAD metabolism: 12, 8
- Purine synthesis: 11, 13
- Fructose and mannose metabolism: 11, 13
- CoA synthesis: 10, 8
- Aminosugar metabolism: 10, 11
- Starch and sucrose metabolism: 10, 5
- Pyrimidine catabolism: 10, 5
- Valine, leucine, and isoleucine metabolism: 9, 2
- Glycine, serine, alanine, and threonine metabolism: 9, 9
- Thiamine metabolism: 8, 10
- Reactions with no subsystem: 8, 13
- Phenylalanine metabolism: 8, 12
- Lysine metabolism: 7, 4
- Pentose and glucuronate interconversions: 7, 11
- Propanoate metabolism: 6, 7
- Alanine and aspartate metabolism: 6, 7
- Citric acid cycle: 6, 5
- Squalene and cholesterol synthesis: 6, 7
- Galactose metabolism: 6, 7
- Vitamin B12 metabolism: 5, 0
- Vitamin B6 metabolism: 5, 3
- Purine catabolism: 4, 11
- Butanoate metabolism: 4, 3
- Urea cycle: 4, 3
- Nucleotide salvage pathway: 4, 5
- Glutathione metabolism: 4, 5
- Cholesterol metabolism: 4, 3
- Glutamate metabolism: 3, 3
- Glyoxylate and dicarboxylate metabolism: 3, 2
- Miscellaneous: 3, 1
- Inositol phosphate metabolism: 3, 1
- Benzoate degradation: 2, 2
- Tyrosine metabolism: 2, 5
- Fatty acid oxidation: 2, 4
- Biotin metabolism: 2, 6
- Unassigned: 2, 3
- ROS detoxification: 2, 2
- Methane metabolism: 1, 3
- beta-Alanine metabolism: 1, 1
- Heme synthesis: 1, 1
- Histidine metabolism: 1, 1
- Ascorbate and aldarate metabolism: 1, 1
- tRNA Charging: 1, 1
- Tetrahydrobiopterin metabolism: 1, 1
- Lipopolysaccharide biosynthesis: 1, 1
- O-Glycan degradation: 1, 1
- Nitrogen metabolism: 1, 1
- Oxidative phosphorylation: 1, 1
- Plant polysaccharide degradation: 1, 1
- Vitamin A metabolism: 1, 3
- Nucleotide sugar metabolism: 1, 1
- Others: 1, 1
- Sulfur metabolism: 1, 2
- CoA catabolism: 1, 1
- Bile acid synthesis: 1, 3

Biomass reaction biomass176: 0.0079397 10-Formyltetrahydrofolate + 0.0079397 2-Demethylmenaquinone 8 + 0.0079397 5-Methyltetrahydrofolate + 0.0079397 acyl carrier protein + 0.0018061 Peptidoglycan polymer (n subunits) + 0.0079397 Adenosylcobalamin + 0.0018061 Anteisoheptadecanoyllipoteichoic acid (n=24), linked, unsubstituted + 0.0018061 Anteisoheptadecanoyllipoteichoic acid (n=24), linked, N-acetyl-D-glucosamine + 0.0018061 Anteisoheptadecanoyllipoteichoic acid (n=24), linked, D-alanine substituted + 0.0018061 Anteisoheptadecanoyllipoteichoic acid (n=24), linked, glucose substituted + 0.26756 L-alanine + 0.0079397 S-Adenosyl-L-methionine + 0.1934 L-argininium(1+) + 0.14833 L-asparagine + 0.14833 L-aspartate(1-) + 41.2914 ATP + 0.0079397 calcium(2+) + 0.0079397 Chloride + 0.0085871 cardiolipin (tetraoctadecanoyl, n-C18:0) + 0.0085871 cardiolipin (14-methyl-hexadecanoyl, anteiso-C17) + 0.0085871 cardiolipin (15-methyl-hexadecanoyl, iso-C17) + 0.0079397 Coenzyme A + 0.0079397 Co2+ + 0.026124 CTP + 0.0079397 Cu2+ + 0.056954 L-cysteine + 0.014838 dATP + 0.012036 dCTP + 0.012036 dGTP + DNA replication + 0.014838 dTTP + 0.0079397 Flavin adenine dinucleotide oxidized + 0.0079397 Fe2+ + 0.0079397 Fe3+ + 0.26101 L-glutamine + 0.26101 L-glutamate(1-) + 0.40933 Glycine + 0.0018061 glycerol teichoic acid (n=45), linked, unsubstituted + 0.0018061 glycerol teichoic acid (n=45), linked, D-ala substituted + 0.0018061 glycerol teichoic acid (n=45), linked, glucose substituted + 0.0079397 Reduced glutathione + 0.042403 GTP + 41.257 proton + 0.081948 L-histidine + 0.0018061 Isoheptadecanoyllipoteichoic acid (n=24), linked, unsubstituted + 0.0018061 Isoheptadecanoyllipoteichoic acid (n=24), linked, N-acetyl-D-glucosamine + 0.0018061 Isoheptadecanoyllipoteichoic acid (n=24), linked, D-alanine substituted + 0.0018061 Isoheptadecanoyllipoteichoic acid (n=24), linked, glucose substituted + 0.27043 L-isoleucine + 0.0079397 potassium + 0.34746 L-leucine + 0.3237 L-lysinium(1+) + 0.1135 L-methionine + 0.0079397 magnesium + 0.0079397 Mn2+ + 0.0079397 Menaquinone 8 + 0.0079397 Nicotinamide adenine dinucleotide + 0.0079397 Nicotinamide adenine dinucleotide phosphate + 0.0085871 phosphatidylethanolamine (dioctadecanoyl, n-C18:0) + 0.0085871 Phosphatidylethanolamine (14-methyl-hexadecanoyl, anteiso-C17) + 0.0085871 Phosphatidylethanolamine (15-methyl-hexadecanoyl, iso-C17) + 0.0085871 Phosphatidylglycerol (dioctadecanoyl, n-C18:0) + 0.0085871 Phosphatidylglycerol (14-methyl-hexadecanoyl, anteiso-C17) + 0.0085871 Phosphatidylglycerol (15-methyl-hexadecanoyl, iso-C17) + 0.17619 L-phenylalanine + 0.0079397 Protoheme + 0.16103 L-proline + Protein biosynthesis + 0.0079397 Putrescine + 0.0079397 Pyridoxal 5-phosphate + 0.0079397 Ubiquinone-8 + 0.0079397 Riboflavin + RNA transcription + 0.21675 L-serine + 0.0079397 Siroheme + 0.0079397 sulfate + 0.0079397 Spermidine + 0.0018061 Stearoyllipoteichoic acid (n=24), linked, unsubstituted + 0.0018061 Stearoyllipoteichoic acid (n=24), linked, N-acetyl-D-glucosamine + 0.0018061 Stearoyllipoteichoic acid (n=24), linked, D-alanine substituted + 0.0018061 Stearoyllipoteichoic acid (n=24), linked, glucose substituted + 0.0018061 minor teichoic acid (acetylgalactosamine glucose phosphate, n=30) + 0.0079397 5,6,7,8-Tetrahydrofolate + 0.0079397 Thiamine diphosphate + 0.18684 L-threonine + 0.054496 L-tryptophan + 0.11104 L-tyrosine + 0.0018061 Undecaprenyl diphosphate + 0.028225 UTP + 0.30772 L-valine + 0.0079397 Zinc => 0.0072242 Peptidoglycan polymer (n-1 subunits) + 41.257 ADP + 0.0079397 apoprotein + Produced biomass + 0.0079397 Cobinamide + 0.0079397 5,6-Dimethylbenzimidazole + 45.354 Water + 41.2491 hydrogenphosphate + 0.1849 Diphosphate